A KEGG organism pathway
Organism: Enterobacter sp. N18-03635 (Prokaryotes > Bacteria > Enterobacteria > Enterobacter)
Derived from the reference map by orthology, which does not show that the pathway is active here.

Reactions
* Malonyl-CoA + Acyl-carrier protein => Malonyl-[acyl-carrier protein]. Malonyl-CoA + Acyl-carrier protein <=> CoA + Malonyl-[acyl-carrier protein] (R01626, EC 2.3.1.39). Catalysed by [acyl-carrier-protein] S-malonyltransferase: fabD (ELK40_08940).
* Apo-[acyl-carrier protein] => Acyl-carrier protein. CoA + Apo-[acyl-carrier protein] <=> Adenosine 3',5'-bisphosphate + Acyl-carrier protein (R01625, EC 2.7.8.7). Catalysed by holo-[acyl-carrier protein] synthase: ELK40_17070; enterobactin synthetase component D / holo-[acyl-carrier protein] synthase: entD (ELK40_06350).

Other genes on the map
* ELK40_08950: acyl carrier protein [K02078]
* ELK40_21185: acyl carrier protein [K02078]
* ELK40_21190: acyl carrier protein [K02078]

Name of this pathway: Mycolic acid biosynthesis - Enterobacter sp. N18-03635
KEGG pathway enb00074
Class: Metabolism > Lipid metabolism

Mycolic acids are alpha-alkyl, beta-hydroxy long-chain fatty acids, which are essential components of the cell walls of mycobacteria and related bacteria such as Nocardia and Rhodococcus. The structures of mycolic acids are composed of a meromycolic chain and an alpha-branch. Functional groups and carbon chain lengths vary depending on the genus, species and strain levels of bacteria. Corynebacteria also synthesize mycolic acids, called corynomycolic acids, which are shorter and less modified than mycobacterial mycolic acids. In mycobacteria, the biosynthetic pathway starts with de novo synthesis and elongation of fatty acids by FAS I and FAS II, respectively. FAS II products undergo further elongation, desaturation and modification to produce meromycolic acids, while carboxylation of very-long-chain acyl-CoA further elongated by FAS I yields carboxyacyl-CoA (alpha-branch). Mycolic beta-ketoester formed by condensation of the activated meromycolic chain and the carboxylated acyl chain, upon reduction, leads to the mature mycolate, TMM (trehalose monomycolate). Mycolyltransferase (Ag85) then catalyzes the transfer of a mycolate from TMM to the cell wall arabinogalactan and to other TMMs to form mAGP and TDM (trehalose dimycolate), respectively.
